Glycerophospholipid metabolism in Arcobacter butzleri RM4018
Subsystem of AGORA 1.03 Arcobacter butzleri RM4018, a genome-scale metabolic model of Arcobacter butzleri RM4018. It holds 126 reactions and 16 genes.

reaction | equation | compartment | EC | gene rule | PMID
AHCYSNS: S-adenosylhomocysteine nucleosidase | S-Adenosyl-L-homocysteine + H2O → Adenine + S-Ribosyl-L-homocysteine | cytosol | 3.2.2.9 | - | -
AIHPDCOATA: 14-methyl-hexa-decanoyl-ACP[acyl-carrier-protein] transferase | 14-methyl-hexa-decanoyl-ACP + CoA ⇌ acyl carrier protein + fa12coa,Anteiso-C17:0 CoA Anteisoheptadecanoyl-CoA | cytosol | - | g.1095.peg.955 | -
2MBCOATA: 2-methylbutanoyl-CoA[acyl-carrier-protein] transferase | 2-methylbutanoyl-CoA(4-) + acyl carrier protein ⇌ 2-methylbutanoyl-ACP,2-methylbutyryl-ACP + CoA | cytosol | - | g.1095.peg.955 | -
AIPDCOATA: 12-methyl-tetra-decanoyl-ACP[acyl-carrier-protein] transferase | 12-methyl-tetra-decanoyl-ACP + CoA ⇌ acyl carrier protein + fa4coa,Anteiso-C15:0 CoA Anteisopentadecanoyl-CoA | cytosol | - | g.1095.peg.955 | -
IBCOATA: 2-methylpropionyl-CoA[acyl-carrier-protein] transferase | acyl carrier protein + isobutyryl-CoA(4-) ⇌ 2-methylpropionyl-ACP,isobutyryl-ACP + CoA | cytosol | - | g.1095.peg.955 | -
IHDCOATA: 14-methyl-pentadecanoyl-ACP[acyl-carrier-protein] transferase | 14-methyl-pentadecanoyl-ACP + CoA ⇌ acyl carrier protein + fa6coa,Iso-C16:0 CoA Isohexadecanoyl-CoA | cytosol | - | g.1095.peg.955 | -
IHPDCOATA: 15-methyl-hexa-decanoyl-ACP[acyl-carrier-protein] transferase | 15-methyl-hexa-decanoyl-ACP + CoA ⇌ acyl carrier protein + fa11coa, Iso-C17:0 CoA Isoheptadecanoyl-CoA | cytosol | - | g.1095.peg.955 | -
IPDCOATA: 13-methyl-tetra-decanoyl-ACP[acyl-carrier-protein] transferase | 13-methyl-tetra-decanoyl-ACP + CoA ⇌ acyl carrier protein + fa3coa,Iso-C15:0 CoA Isopentadecanoyl-CoA | cytosol | - | g.1095.peg.955 | -
ITDCOATA: 12-methyl-tridecanoyl-ACP[acyl-carrier-protein] transferase | 12-methyl-tridecanoyl-ACP + CoA ⇌ acyl carrier protein + fa1coa,Iso-C14:0 CoA Isotetradecanoyl-CoA | cytosol | - | g.1095.peg.955 | -
IVCOATA: 3-methylbutanoyl-CoA[acyl-carrier-protein] transferase | acyl carrier protein + Isovaleryl-CoA ⇌ 3-methylbutanoyl-ACP,isovaleryl-ACP + CoA | cytosol | - | g.1095.peg.955 | -
PMTCOATA: hexadecanoyl-ACP[acyl-carrier-protein] transferase | CoA + Palmitoyl-ACP (n-C16:0ACP) ⇌ acyl carrier protein + Palmitoyl-CoA (n-C16:0CoA) | cytosol | - | g.1095.peg.955 | -
STCOATA: stearyl-ACP[acyl-carrier-protein] transferase | CoA + Octadecanoyl-ACP (n-C18:0ACP) ⇌ acyl carrier protein + Stearoyl-CoA (n-C18:0CoA) | cytosol | - | g.1095.peg.955 | -
TDCOATA: tetradecanoyl-ACP[acyl-carrier-protein] transferase | CoA + Myristoyl-ACP (n-C14:0ACP) ⇌ acyl carrier protein + Tetradecanoyl-CoA (n-C14:0CoA) | cytosol | - | g.1095.peg.955 | -
ACOAAGPAT140: myristoyl-1-acylglycerol-3-phosphate O-acyltransferase | 1-tetradecanoyl-sn-glycerol 3-phosphate + Tetradecanoyl-CoA (n-C14:0CoA) → CoA + 1,2-ditetradecanoyl-sn-glycerol 3-phosphate | cytosol | - | g.1095.peg.413 or g.1095.peg.1346 | -
DASYN140: CDP-diacylglycerol synthetase (n-C14:0) | CTP + H+ + 1,2-ditetradecanoyl-sn-glycerol 3-phosphate → CDP-1,2-ditetradecanoylglycerol + Diphosphate | cytosol | 2.7.7.41 | g.1095.peg.290 or g.1095.peg.155 | -
PGSA140: Phosphatidylglycerol synthase (n-C14:0) | CDP-1,2-ditetradecanoylglycerol + Glycerol 3-phosphate → CMP + H+ + Phosphatidylglycerophosphate (ditetradecanoyl, n-C14:0) | cytosol | - | g.1095.peg.598 or g.1095.peg.2012 | -
PGPP140: phosphatidylglycerol phosphate phosphatase (n-C14:0) | H2O + Phosphatidylglycerophosphate (ditetradecanoyl, n-C14:0) → Phosphatidylglycerol (ditetradecanoyl, n-C14:0) + phosphate | cytosol | - | g.1095.peg.603 | -
PSSA140: Phosphatidylserine syntase (n-C14:0) | CDP-1,2-ditetradecanoylglycerol + L-serine → CMP + H+ + phosphatidylserine (ditetradecanoyl, n-C14:0) | cytosol | - | g.1095.peg.301 | -
PSD140: Phosphatidylserine decarboxylase (n-C14:0) | H+ + phosphatidylserine (ditetradecanoyl, n-C14:0) → CO2 + phosphatidylethanolamine (ditetradecanoyl, n-C14:0) | cytosol | - | g.1095.peg.1612 | -
ACOAAGPAT180: stearoyl-1-acylglycerol-3-phosphate O-acyltransferase | 1-octadecanoyl-sn-glycerol 3-phosphate + Stearoyl-CoA (n-C18:0CoA) → CoA + 1,2-dioctadecanoyl-sn-glycerol 3-phosphate | cytosol | - | g.1095.peg.413 or g.1095.peg.1346 | -
DASYN180: CDP-diacylglycerol synthetase (n-C18:0) | CTP + H+ + 1,2-dioctadecanoyl-sn-glycerol 3-phosphate → CDP-1,2-dioctadecanoylglycerol + Diphosphate | cytosol | 2.7.7.41 | g.1095.peg.155 or g.1095.peg.290 | -
PGSA180: Phosphatidylglycerol synthase (n-C18:0) | CDP-1,2-dioctadecanoylglycerol + Glycerol 3-phosphate → CMP + H+ + Phosphatidylglycerophosphate (dioctadecanoyl, n-C18:0) | cytosol | 2.7.8.5 | g.1095.peg.598 or g.1095.peg.2012 | -
PGPP180: phosphatidylglycerol phosphate phosphatase (n-C18:0) | H2O + Phosphatidylglycerophosphate (dioctadecanoyl, n-C18:0) → Phosphatidylglycerol (dioctadecanoyl, n-C18:0) + phosphate | cytosol | 3.1.3.27 | g.1095.peg.603 | -
CLPNS180: stearoyl-cardiolipin synthase | 2 Phosphatidylglycerol (dioctadecanoyl, n-C18:0) ⇌ cardiolipin (tetraoctadecanoyl, n-C18:0) + Glycerol | cytosol | - | unknown gene | -
CLPNSAI17: anteisoheptadecanoyl-cardiolipin synthase | 2 Phosphatidylglycerol (14-methyl-hexadecanoyl, anteiso-C17) ⇌ cardiolipin (14-methyl-hexadecanoyl, anteiso-C17) + Glycerol | cytosol | - | unknown gene | -
CLPNSI17: isoheptadecanoyl-cardiolipin synthase | 2 Phosphatidylglycerol (15-methyl-hexadecanoyl, iso-C17) ⇌ cardiolipin (15-methyl-hexadecanoyl, iso-C17) + Glycerol | cytosol | - | unknown gene | -
PSSA180: Phosphatidylserine syntase (n-C18:0) | CDP-1,2-dioctadecanoylglycerol + L-serine → CMP + H+ + phosphatidylserine (dioctadecanoyl, n-C18:0) | cytosol | 2.7.8.8 | g.1095.peg.301 | -
PSD180: Phosphatidylserine decarboxylase (n-C18:0) | H+ + phosphatidylserine (dioctadecanoyl, n-C18:0) → CO2 + phosphatidylethanolamine (dioctadecanoyl, n-C18:0) | cytosol | 4.1.1.65 | g.1095.peg.1612 | -
ACOAAGPAT160: palmitoyl-1-acylglycerol-3-phosphate O-acyltransferase | 1-hexadecanoyl-sn-glycerol 3-phosphate + Palmitoyl-CoA (n-C16:0CoA) → CoA + 1,2-dihexadecanoyl-sn-glycerol 3-phosphate | cytosol | - | g.1095.peg.413 or g.1095.peg.1346 | -
DASYN160: CDP-diacylglycerol synthetase (n-C16:0) | CTP + H+ + 1,2-dihexadecanoyl-sn-glycerol 3-phosphate → CDP-1,2-dihexadecanoylglycerol + Diphosphate | cytosol | 2.7.7.41 | g.1095.peg.290 or g.1095.peg.155 | -
PGSA160: Phosphatidylglycerol synthase (n-C16:0) | CDP-1,2-dihexadecanoylglycerol + Glycerol 3-phosphate → CMP + H+ + Phosphatidylglycerophosphate (dihexadecanoyl, n-C16:0) | cytosol | 2.7.8.5 | g.1095.peg.2012 or g.1095.peg.598 | -
PGPP160: phosphatidylglycerol phosphate phosphatase (n-C16:0) | H2O + Phosphatidylglycerophosphate (dihexadecanoyl, n-C16:0) → Phosphatidylglycerol (dihexadecanoyl, n-C16:0) + phosphate | cytosol | 3.1.3.27 | g.1095.peg.603 | -
PSSA160: Phosphatidylserine syntase (n-C16:0) | CDP-1,2-dihexadecanoylglycerol + L-serine → CMP + H+ + phosphatidylserine (dihexadecanoyl, n-C16:0) | cytosol | 2.7.8.8 | g.1095.peg.301 | -
PSD160: Phosphatidylserine decarboxylase (n-C16:0) | H+ + phosphatidylserine (dihexadecanoyl, n-C16:0) → CO2 + phosphatidylethanolamine (dihexadecanoyl, n-C16:0) | cytosol | 4.1.1.65 | g.1095.peg.1612 | -
ACOAAGPATI14: isotetradecanoyl-1-acylglycerol-3-phosphate O-acyltransferase | 1-isotetradecanoyl-sn-glycerol 3-phosphate (12-methyl-tridecanoyl, iso-C14) + fa1coa,Iso-C14:0 CoA Isotetradecanoyl-CoA → CoA + H+ + 1,2-diisotetradecanoyl-sn-glycerol 3-phosphate (12-methyl-tridecanoyl, iso-C14) | cytosol | - | g.1095.peg.1346 or g.1095.peg.413 | -
DASYNI14: isotetradecanoyl-phosphatidate cytidylyltransferase | CTP + H+ + 1,2-diisotetradecanoyl-sn-glycerol 3-phosphate (12-methyl-tridecanoyl, iso-C14) → CDP-1,2-diisotetradecanoylglycerol (12-methyl-tridecanoyl, iso-C14) + Diphosphate | cytosol | - | g.1095.peg.290 or g.1095.peg.155 | -
PGSAI14: isotetradecanoyl-CDPdiacylglycerolsn-glycerol-3-phosphate 3-phosphatidyltransferase | CDP-1,2-diisotetradecanoylglycerol (12-methyl-tridecanoyl, iso-C14) + Glycerol 3-phosphate → CMP + H+ + Phosphatidylglycerophosphate (12-methyltridecanoyl, iso-C14) | cytosol | - | g.1095.peg.2012 or g.1095.peg.598 | -
PGPPI14: isotetradecanoyl-Phosphatidylglycerophosphate phosphohydrolase | H2O + Phosphatidylglycerophosphate (12-methyltridecanoyl, iso-C14) → Phosphatidylglycerol (12-methyltridecanoyl, iso-C14) + phosphate | cytosol | - | g.1095.peg.603 | -
PSSAI14: isotetradecanoyl-CDPdiacylglycerol-serine O-phosphatidyltransferase | CDP-1,2-diisotetradecanoylglycerol (12-methyl-tridecanoyl, iso-C14) + L-serine → CMP + H+ + Phosphatidylserine (12-methyl-tridecanoyl, iso-C14) | cytosol | - | g.1095.peg.301 | -
PSDI14: isotetradecanoyl-phosphatidylserine decarboxylase | H+ + Phosphatidylserine (12-methyl-tridecanoyl, iso-C14) → CO2 + Phosphatidylethanolamine (12-methyl-tridecanoyl, iso-C14) | cytosol | - | g.1095.peg.1612 | -
G3PATI14: isotetradecanoyl-glycerol-3-phosphate O-acyltransferase | Glycerol 3-phosphate + H+ + fa1coa,Iso-C14:0 CoA Isotetradecanoyl-CoA → 1-isotetradecanoyl-sn-glycerol 3-phosphate (12-methyl-tridecanoyl, iso-C14) + CoA | cytosol | - | g.1095.peg.1433 and g.1095.peg.1813 | -
ACOAAGPATI15: isopentadecanoyl-1-acylglycerol-3-phosphate O-acyltransferase | 1-isopentadecanoyl-sn-glycerol 3-phosphate (13-methyl-tetradecanoyl, iso-C15) + fa3coa,Iso-C15:0 CoA Isopentadecanoyl-CoA → CoA + H+ + 1,2-diisopentadecanoyl-sn-glycerol 3-phosphate (13-methyl-tetradecanoyl, iso-C15) | cytosol | - | g.1095.peg.413 or g.1095.peg.1346 | -
DASYNI15: isopentadecanoyl-phosphatidate cytidylyltransferase | CTP + H+ + 1,2-diisopentadecanoyl-sn-glycerol 3-phosphate (13-methyl-tetradecanoyl, iso-C15) → CDP-1,2-diisopentadecanoylglycerol (13-methyl-tetradecanoyl, iso-C15) + Diphosphate | cytosol | - | g.1095.peg.155 or g.1095.peg.290 | -
PGSAI15: isopentadecanoyl-CDPdiacylglycerolsn-glycerol-3-phosphate 3-phosphatidyltransferase | CDP-1,2-diisopentadecanoylglycerol (13-methyl-tetradecanoyl, iso-C15) + Glycerol 3-phosphate → CMP + H+ + Phosphatidylglycerophosphate (13-methyltetradecanoyl, iso-C15) | cytosol | - | g.1095.peg.2012 or g.1095.peg.598 | -
PGPPI15: isopentadecanoyl-Phosphatidylglycerophosphate phosphohydrolase | H2O + Phosphatidylglycerophosphate (13-methyltetradecanoyl, iso-C15) → Phosphatidylglycerol (13-methyltetradecanoyl, iso-C15) + phosphate | cytosol | - | g.1095.peg.603 | -
PSSAI15: isopentadecanoyl-CDPdiacylglycerol-serine O-phosphatidyltransferase | CDP-1,2-diisopentadecanoylglycerol (13-methyl-tetradecanoyl, iso-C15) + L-serine → CMP + H+ + Phosphatidylserine (13-methyl-tetradecanoyl, iso-C15) | cytosol | - | g.1095.peg.301 | -
PSDI15: isopentadecanoyl-phosphatidylserine decarboxylase | H+ + Phosphatidylserine (13-methyl-tetradecanoyl, iso-C15) → CO2 + Phosphatidylethanolamine (13-methyl-tetradecanoyl, iso-C15) | cytosol | - | g.1095.peg.1612 | -
G3PATI15: isopentadecanoyl-glycerol-3-phosphate O-acyltransferase | Glycerol 3-phosphate + H+ + fa3coa,Iso-C15:0 CoA Isopentadecanoyl-CoA → 1-isopentadecanoyl-sn-glycerol 3-phosphate (13-methyl-tetradecanoyl, iso-C15) + CoA | cytosol | - | g.1095.peg.1433 and g.1095.peg.1813 | -
ACOAAGPATI17: isoheptadecanoyl-1-acylglycerol-3-phosphate O-acyltransferase | 1-isoheptadecanoyl-sn-glycerol 3-phosphate (15-methyl-hexadecanoyl, iso-C17) + fa11coa, Iso-C17:0 CoA Isoheptadecanoyl-CoA → CoA + 1,2-diisoheptadecanoyl-sn-glycerol 3-phosphate (15-methyl-hexadecanoyl, iso-C17) | cytosol | - | g.1095.peg.1346 or g.1095.peg.413 | -
DASYNI17: isoheptadecanoyl-phosphatidate cytidylyltransferase | CTP + H+ + 1,2-diisoheptadecanoyl-sn-glycerol 3-phosphate (15-methyl-hexadecanoyl, iso-C17) → CDP-1,2-diisoheptadecanoylglycerol (15-methyl-hexadecanoyl, iso-C17) + Diphosphate | cytosol | - | g.1095.peg.155 or g.1095.peg.290 | -
PGSAI17: isoheptadecanoyl-CDPdiacylglycerolsn-glycerol-3-phosphate 3-phosphatidyltransferase | CDP-1,2-diisoheptadecanoylglycerol (15-methyl-hexadecanoyl, iso-C17) + Glycerol 3-phosphate → CMP + H+ + Phosphatidylglycerophosphate (15-methyl-hexadecanoyl, iso-C17) | cytosol | - | g.1095.peg.2012 or g.1095.peg.598 | -
PGPPI17: isoheptadecanoyl-Phosphatidylglycerophosphate phosphohydrolase | H2O + Phosphatidylglycerophosphate (15-methyl-hexadecanoyl, iso-C17) → Phosphatidylglycerol (15-methyl-hexadecanoyl, iso-C17) + phosphate | cytosol | - | g.1095.peg.603 | -
PSSAI17: isoheptadecanoyl-CDPdiacylglycerol-serine O-phosphatidyltransferase | CDP-1,2-diisoheptadecanoylglycerol (15-methyl-hexadecanoyl, iso-C17) + L-serine → CMP + H+ + Phosphatidylserine (15-methyl-hexadecanoyl, iso-C17) | cytosol | - | g.1095.peg.301 | -
PSDI17: isoheptadecanoyl-phosphatidylserine decarboxylase | H+ + Phosphatidylserine (15-methyl-hexadecanoyl, iso-C17) → CO2 + Phosphatidylethanolamine (15-methyl-hexadecanoyl, iso-C17) | cytosol | - | g.1095.peg.1612 | -
G3PATI17: isoheptadecanoyl-glycerol-3-phosphate O-acyltransferase | Glycerol 3-phosphate + fa11coa, Iso-C17:0 CoA Isoheptadecanoyl-CoA → 1-isoheptadecanoyl-sn-glycerol 3-phosphate (15-methyl-hexadecanoyl, iso-C17) + CoA | cytosol | - | g.1095.peg.1813 and g.1095.peg.1433 | -
ACOAAGPATI16: isohexadecanoyl-1-acylglycerol-3-phosphate O-acyltransferase | 1-isohexadecanoyl-sn-glycerol 3-phosphate (14-methyl-pentadecanoyl, iso-C16) + fa6coa,Iso-C16:0 CoA Isohexadecanoyl-CoA → CoA + H+ + 1,2-diisohexadecanoyl-sn-glycerol 3-phosphate (14-methyl-pentadecanoyl, iso-C16) | cytosol | - | g.1095.peg.1346 or g.1095.peg.413 | -
DASYNI16: isohexadecanoyl-phosphatidate cytidylyltransferase | CTP + H+ + 1,2-diisohexadecanoyl-sn-glycerol 3-phosphate (14-methyl-pentadecanoyl, iso-C16) → CDP-1,2-diisohexadecanoylglycerol (14-methyl-pentadecanoyl, iso-C16) + Diphosphate | cytosol | - | g.1095.peg.155 or g.1095.peg.290 | -
PGSAI16: isohexadecanoyl-CDPdiacylglycerolsn-glycerol-3-phosphate 3-phosphatidyltransferase | CDP-1,2-diisohexadecanoylglycerol (14-methyl-pentadecanoyl, iso-C16) + Glycerol 3-phosphate → CMP + H+ + Phosphatidylglycerophosphate (14-methylpentadecanoyl, iso-C16) | cytosol | - | g.1095.peg.2012 or g.1095.peg.598 | -
PGPPI16: isohexadecanoyl-Phosphatidylglycerophosphate phosphohydrolase | H2O + Phosphatidylglycerophosphate (14-methylpentadecanoyl, iso-C16) → Phosphatidylglycerol (14-methylpentadecanoyl, iso-C16) + phosphate | cytosol | - | g.1095.peg.603 | -
PSSAI16: isohexadecanoyl-CDPdiacylglycerol-serine O-phosphatidyltransferase | CDP-1,2-diisohexadecanoylglycerol (14-methyl-pentadecanoyl, iso-C16) + L-serine → CMP + H+ + Phosphatidylserine (14-methyl-pentadecanoyl, iso-C16) | cytosol | - | g.1095.peg.301 | -
PSDI16: isohexadecanoyl-phosphatidylserine decarboxylase | H+ + Phosphatidylserine (14-methyl-pentadecanoyl, iso-C16) → CO2 + Phosphatidylethanolamine (14-methyl-pentadecanoyl, iso-C16) | cytosol | - | g.1095.peg.1612 | -
G3PATI16: isohexadecanoyl-glycerol-3-phosphate O-acyltransferase | Glycerol 3-phosphate + H+ + fa6coa,Iso-C16:0 CoA Isohexadecanoyl-CoA → 1-isohexadecanoyl-sn-glycerol 3-phosphate (14-methyl-pentadecanoyl, iso-C16) + CoA | cytosol | - | g.1095.peg.1813 and g.1095.peg.1433 | -
ACOAAGPATAI15: anteisopentadecanoyl-1-acylglycerol-3-phosphate O-acyltransferase | 1-anteisopentadecanoyl-sn-glycerol 3-phosphate (12-methyl-tetradecanoyl, anteiso-C15) + fa4coa,Anteiso-C15:0 CoA Anteisopentadecanoyl-CoA → CoA + H+ + 1,2-dianteisopentadecanoyl-sn-glycerol 3-phosphate (12-methyl-tetradecanoyl, anteiso-C15) | cytosol | - | g.1095.peg.413 or g.1095.peg.1346 | -
DASYNAI15: anteisopentadecanoyl-phosphatidate cytidylyltransferase | CTP + H+ + 1,2-dianteisopentadecanoyl-sn-glycerol 3-phosphate (12-methyl-tetradecanoyl, anteiso-C15) → CDP-1,2-dianteisopentadecanoylglycerol (12-methyl-tetradecanoyl, anteiso-C15) + Diphosphate | cytosol | - | g.1095.peg.155 or g.1095.peg.290 | -
PGSAAI15: anteisopentadecanoyl-CDPdiacylglycerolsn-glycerol-3-phosphate 3-phosphatidyltransferase | CDP-1,2-dianteisopentadecanoylglycerol (12-methyl-tetradecanoyl, anteiso-C15) + Glycerol 3-phosphate → CMP + H+ + Phosphatidylglycerophosphate (12-methyl-tetradecanoyl, anteiso-C15) | cytosol | - | g.1095.peg.598 or g.1095.peg.2012 | -
PGPPAI15: anteisopentadecanoyl-Phosphatidylglycerophosphate phosphohydrolase | H2O + Phosphatidylglycerophosphate (12-methyl-tetradecanoyl, anteiso-C15) → Phosphatidylglycerol (12-methyl-tetradecanoyl, anteiso-C15) + phosphate | cytosol | - | g.1095.peg.603 | -
PSSAAI15: anteisopentadecanoyl-CDPdiacylglycerol-serine O-phosphatidyltransferase | CDP-1,2-dianteisopentadecanoylglycerol (12-methyl-tetradecanoyl, anteiso-C15) + L-serine → CMP + H+ + Phosphatidylserine (12-methyl-tetradecanoyl, anteiso-C15) | cytosol | - | g.1095.peg.301 | -
PSDAI15: anteisopentadecanoyl-phosphatidylserine decarboxylase | H+ + Phosphatidylserine (12-methyl-tetradecanoyl, anteiso-C15) → CO2 + Phosphatidylethanolamine (12-methyl-tetradecanoyl, anteiso-C15) | cytosol | - | g.1095.peg.1612 | -
G3PATAI15: anteisopentadecanoyl-glycerol-3-phosphate O-acyltransferase | fa4coa,Anteiso-C15:0 CoA Anteisopentadecanoyl-CoA + Glycerol 3-phosphate + H+ → 1-anteisopentadecanoyl-sn-glycerol 3-phosphate (12-methyl-tetradecanoyl, anteiso-C15) + CoA | cytosol | - | g.1095.peg.1433 and g.1095.peg.1813 | -
ACOAAGPATAI17: anteisoheptadecanoyl-1-acylglycerol-3-phosphate O-acyltransferase | 1-anteisoheptadecanoyl-sn-glycerol 3-phosphate (14-methyl-hexadecanoyl, anteiso-C17) + fa12coa,Anteiso-C17:0 CoA Anteisoheptadecanoyl-CoA → CoA + 1,2-dianteisoheptadecanoyl-sn-glycerol 3-phosphate (14-methyl-hexadecanoyl, anteiso-C17) | cytosol | - | g.1095.peg.1346 or g.1095.peg.413 | -
DASYNAI17: anteisoheptadecanoyl-phosphatidate cytidylyltransferase | CTP + H+ + 1,2-dianteisoheptadecanoyl-sn-glycerol 3-phosphate (14-methyl-hexadecanoyl, anteiso-C17) → CDP-1,2-dianteisoheptadecanoylglycerol (14-methyl-hexadecanoyl, anteiso-C17) + Diphosphate | cytosol | - | g.1095.peg.155 or g.1095.peg.290 | -
PGSAAI17: anteisoheptadecanoyl-CDPdiacylglycerolsn-glycerol-3-phosphate 3-phosphatidyltransferase | CDP-1,2-dianteisoheptadecanoylglycerol (14-methyl-hexadecanoyl, anteiso-C17) + Glycerol 3-phosphate → CMP + H+ + Phosphatidylglycerophosphate (14-methyl-hexadecanoyl, anteiso-C17) | cytosol | - | g.1095.peg.2012 or g.1095.peg.598 | -
PGPPAI17: anteisoheptadecanoyl-Phosphatidylglycerophosphate phosphohydrolase | H2O + Phosphatidylglycerophosphate (14-methyl-hexadecanoyl, anteiso-C17) → Phosphatidylglycerol (14-methyl-hexadecanoyl, anteiso-C17) + phosphate | cytosol | - | g.1095.peg.603 | -
PSSAAI17: anteisoheptadecanoyl-CDPdiacylglycerol-serine O-phosphatidyltransferase | CDP-1,2-dianteisoheptadecanoylglycerol (14-methyl-hexadecanoyl, anteiso-C17) + L-serine → CMP + H+ + Phosphatidylserine (14-methyl-hexadecanoyl, anteiso-C17) | cytosol | - | g.1095.peg.301 | -
PSDAI17: anteisoheptadecanoyl-phosphatidylserine decarboxylase | H+ + Phosphatidylserine (14-methyl-hexadecanoyl, anteiso-C17) → CO2 + Phosphatidylethanolamine (14-methyl-hexadecanoyl, anteiso-C17) | cytosol | - | g.1095.peg.1612 | -
G3PATAI17: anteisoheptadecanoyl-glycerol-3-phosphate O-acyltransferase | fa12coa,Anteiso-C17:0 CoA Anteisoheptadecanoyl-CoA + Glycerol 3-phosphate → 1-anteisoheptadecanoyl-sn-glycerol 3-phosphate (14-methyl-hexadecanoyl, anteiso-C17) + CoA | cytosol | - | g.1095.peg.1433 and g.1095.peg.1813 | -
DAGK120: diacylglycerol kinase (n-C12:0) | 1,2-Diacyl-sn-glycerol (didodecanoyl, n-C12:0) + ATP → ADP + H+ + 1,2-didodecanoyl-sn-glycerol 3-phosphate | cytosol | - | g.1095.peg.677 | -
DASYN120: CDP-diacylglycerol synthetase (n-C12:0) | CTP + H+ + 1,2-didodecanoyl-sn-glycerol 3-phosphate → CDP-1,2-didodecanoylglycerol + Diphosphate | cytosol | 2.7.7.41 | g.1095.peg.155 or g.1095.peg.290 | -
PGSA120: Phosphatidylglycerol synthase (n-C12:0) | CDP-1,2-didodecanoylglycerol + Glycerol 3-phosphate → CMP + H+ + Phosphatidylglycerophosphate (didodecanoyl, n-C12:0) | cytosol | 2.7.8.5 | g.1095.peg.598 or g.1095.peg.2012 | -
PGPP120: phosphatidylglycerol phosphate phosphatase (n-C14:0) | H2O + Phosphatidylglycerophosphate (didodecanoyl, n-C12:0) → Phosphatidylglycerol (didodecanoyl, n-C12:0) + phosphate | cytosol | 3.1.3.27 | g.1095.peg.603 | -
PSSA120: Phosphatidylserine syntase (n-C12:0) | CDP-1,2-didodecanoylglycerol + L-serine → CMP + H+ + phosphatidylserine (didodecanoyl, n-C12:0) | cytosol | 2.7.8.8 | g.1095.peg.301 | -
PSD120: Phosphatidylserine decarboxylase (n-C12:0) | H+ + phosphatidylserine (didodecanoyl, n-C12:0) → CO2 + phosphatidylethanolamine (didodecanoyl, n-C12:0) | cytosol | 4.1.1.65 | g.1095.peg.1612 | -
DAGK140: diacylglycerol kinase (n-C14:0) | 1,2-Diacyl-sn-glycerol (ditetradecanoyl, n-C14:0) + ATP → ADP + H+ + 1,2-ditetradecanoyl-sn-glycerol 3-phosphate | cytosol | - | g.1095.peg.677 | -
DAGK141: diacylglycerol kinase (n-C14:1) | 1,2-Diacyl-sn-glycerol (ditetradec-7-enoyl, n-C14:1) + ATP → ADP + H+ + 1,2-ditetradec-7-enoyl-sn-glycerol 3-phosphate | cytosol | - | g.1095.peg.677 | -
DASYN141: CDP-diacylglycerol synthetase (n-C14:1) | CTP + H+ + 1,2-ditetradec-7-enoyl-sn-glycerol 3-phosphate → CDP-1,2-ditetradec-7-enoylglycerol + Diphosphate | cytosol | 2.7.7.41 | g.1095.peg.290 or g.1095.peg.155 | -
PGSA141: Phosphatidylglycerol synthase (n-C14:1) | CDP-1,2-ditetradec-7-enoylglycerol + Glycerol 3-phosphate → CMP + H+ + Phosphatidylglycerophosphate (ditetradec-7-enoyl, n-C14:1) | cytosol | - | g.1095.peg.598 or g.1095.peg.2012 | -
PGPP141: phosphatidylglycerol phosphate phosphatase (n-C14:1) | H2O + Phosphatidylglycerophosphate (ditetradec-7-enoyl, n-C14:1) → Phosphatidylglycerol (ditetradec-7-enoyl, n-C14:1) + phosphate | cytosol | - | g.1095.peg.603 | -
PSSA141: Phosphatidylserine syntase (n-C14:1) | CDP-1,2-ditetradec-7-enoylglycerol + L-serine → CMP + H+ + phosphatidylserine (ditetradec-7-enoyl, n-C14:1) | cytosol | - | g.1095.peg.301 | -
PSD141: Phosphatidylserine decarboxylase (n-C14:1) | H+ + phosphatidylserine (ditetradec-7-enoyl, n-C14:1) → CO2 + phosphatidylethanolamine (ditetradec-7-enoyl, n-C14:1) | cytosol | - | g.1095.peg.1612 | -
DAGK160: diacylglycerol kinase (n-C16:0) | 1,2-Diacyl-sn-glycerol (dihexadecanoyl, n-C16:0) + ATP → ADP + H+ + 1,2-dihexadecanoyl-sn-glycerol 3-phosphate | cytosol | 2.7.1.107 | g.1095.peg.677 | -
DAGK161: diacylglycerol kinase (n-C16:1) | 1,2-Diacyl-sn-glycerol (dihexadec-9-enoyl, n-C16:1) + ATP → ADP + H+ + 1,2-dihexadec-9-enoyl-sn-glycerol 3-phosphate | cytosol | - | g.1095.peg.677 | -
DASYN161: CDP-diacylglycerol synthetase (n-C16:1) | CTP + H+ + 1,2-dihexadec-9-enoyl-sn-glycerol 3-phosphate → CDP-1,2-dihexadec-9-enoylglycerol + Diphosphate | cytosol | 2.7.7.41 | g.1095.peg.155 or g.1095.peg.290 | -
PGSA161: Phosphatidylglycerol synthase (n-C16:1) | CDP-1,2-dihexadec-9-enoylglycerol + Glycerol 3-phosphate → CMP + H+ + Phosphatidylglycerophosphate (dihexadec-9-enoyl, n-C16:1) | cytosol | 2.7.8.5 | g.1095.peg.2012 or g.1095.peg.598 | -
PGPP161: phosphatidylglycerol phosphate phosphatase (n-C16:1) | H2O + Phosphatidylglycerophosphate (dihexadec-9-enoyl, n-C16:1) → Phosphatidylglycerol (dihexadec-9-enoyl, n-C16:1) + phosphate | cytosol | 3.1.3.27 | g.1095.peg.603 | -
PSSA161: Phosphatidylserine syntase (n-C16:1) | CDP-1,2-dihexadec-9-enoylglycerol + L-serine → CMP + H+ + phosphatidylserine (dihexadec-9-enoyl, n-C16:1) | cytosol | 2.7.8.8 | g.1095.peg.301 | -
PSD161: Phosphatidylserine decarboxylase (n-C16:1) | H+ + phosphatidylserine (dihexadec-9-enoyl, n-C16:1) → CO2 + phosphatidylethanolamine (dihexadec-9enoyl, n-C16:1) | cytosol | 4.1.1.65 | g.1095.peg.1612 | -
DAGK180: diacylglycerol kinase (n-C18:0) | 1,2-Diacyl-sn-glycerol (dioctadecanoyl, n-C18:0) + ATP → ADP + H+ + 1,2-dioctadecanoyl-sn-glycerol 3-phosphate | cytosol | - | g.1095.peg.677 | -
DAGK181: diacylglycerol kinase (n-C18:1) | 1,2-Diacyl-sn-glycerol (dioctadec-11-enoyl, n-C18:1) + ATP → ADP + H+ + 1,2-dioctadec-11-enoyl-sn-glycerol 3-phosphate | cytosol | - | g.1095.peg.677 | -
DASYN181: CDP-diacylglycerol synthetase (n-C18:1) | CTP + H+ + 1,2-dioctadec-11-enoyl-sn-glycerol 3-phosphate → CDP-1,2-dioctadec-11-enoylglycerol + Diphosphate | cytosol | 2.7.7.41 | g.1095.peg.155 or g.1095.peg.290 | -
PGSA181: Phosphatidylglycerol synthase (n-C18:1) | CDP-1,2-dioctadec-11-enoylglycerol + Glycerol 3-phosphate → CMP + H+ + Phosphatidylglycerophosphate (dioctadec-11-enoyl, n-C18:1) | cytosol | 2.7.8.5 | g.1095.peg.2012 or g.1095.peg.598 | -
PGPP181: phosphatidylglycerol phosphate phosphatase (n-C18:1) | H2O + Phosphatidylglycerophosphate (dioctadec-11-enoyl, n-C18:1) → Phosphatidylglycerol (dioctadec-11-enoyl, n-C18:1) + phosphate | cytosol | 3.1.3.27 | g.1095.peg.603 | -
PSSA181: Phosphatidylserine syntase (n-C18:1) | CDP-1,2-dioctadec-11-enoylglycerol + L-serine → CMP + H+ + phosphatidylserine (dioctadec-11-enoyl, n-C18:1) | cytosol | 2.7.8.8 | g.1095.peg.301 | -
PSD181: Phosphatidylserine decarboxylase (n-C18:1) | H+ + phosphatidylserine (dioctadec-11-enoyl, n-C18:1) → CO2 + phosphatidylethanolamine (dioctadec-11-enoyl, n-C18:1) | cytosol | 4.1.1.65 | g.1095.peg.1612 | -
G3PAT120: glycerol-3-phosphate acyltransferase (C12:0) | Dodecanoyl-ACP (n-C12:0ACP) + Glycerol 3-phosphate → 1-acyl-sn-glycerol 3-phosphate(2-) + acyl carrier protein | cytosol | 2.3.1.15 | g.1095.peg.1433 and g.1095.peg.1813 | -
AGPAT120: 1-tetradecanoyl-sn-glycerol 3-phosphate O-acyltransferase (n-C12:0) | 1-acyl-sn-glycerol 3-phosphate(2-) + Dodecanoyl-ACP (n-C12:0ACP) → acyl carrier protein + 1,2-didodecanoyl-sn-glycerol 3-phosphate | cytosol | 2.3.1.51 | g.1095.peg.413 or g.1095.peg.1346 | -
G3PAT140: glycerol-3-phosphate acyltransferase (C14:0) | Glycerol 3-phosphate + Myristoyl-ACP (n-C14:0ACP) → 1-tetradecanoyl-sn-glycerol 3-phosphate + acyl carrier protein | cytosol | 2.3.1.15 | g.1095.peg.1813 and g.1095.peg.1433 | -
AGPAT140: 1-tetradecanoyl-sn-glycerol 3-phosphate O-acyltransferase (n-C14:0) | 1-tetradecanoyl-sn-glycerol 3-phosphate + Myristoyl-ACP (n-C14:0ACP) → acyl carrier protein + 1,2-ditetradecanoyl-sn-glycerol 3-phosphate | cytosol | 2.3.1.51 | g.1095.peg.413 or g.1095.peg.1346 | -
G3PAT141: glycerol-3-phosphate acyltransferase (C14:1) | Glycerol 3-phosphate + cis-tetradec-7-enoyl-[acyl-carrier protein] (n-C14:1) → 1-tetradec-7-enoyl-sn-glycerol 3-phosphate + acyl carrier protein | cytosol | 2.3.1.15 | g.1095.peg.1813 and g.1095.peg.1433 | -
AGPAT141: 1-tetradec-7-enoyl-sn-glycerol 3-phosphate O-acyltransferase (n-C14:1) | 1-tetradec-7-enoyl-sn-glycerol 3-phosphate + cis-tetradec-7-enoyl-[acyl-carrier protein] (n-C14:1) → acyl carrier protein + 1,2-ditetradec-7-enoyl-sn-glycerol 3-phosphate | cytosol | 2.3.1.51 | g.1095.peg.413 or g.1095.peg.1346 | -
G3PAT160: glycerol-3-phosphate acyltransferase (C16:0) | Glycerol 3-phosphate + Palmitoyl-ACP (n-C16:0ACP) → 1-hexadecanoyl-sn-glycerol 3-phosphate + acyl carrier protein | cytosol | 2.3.1.15 | g.1095.peg.1433 and g.1095.peg.1813 | -
AGPAT160: 1-hexadecanoyl-sn-glycerol 3-phosphate O-acyltransferase (n-C16:0) | 1-hexadecanoyl-sn-glycerol 3-phosphate + Palmitoyl-ACP (n-C16:0ACP) → acyl carrier protein + 1,2-dihexadecanoyl-sn-glycerol 3-phosphate | cytosol | 2.3.1.51 | g.1095.peg.1346 or g.1095.peg.413 | -
G3PAT161: glycerol-3-phosphate acyltransferase (C16:1) | Glycerol 3-phosphate + cis-hexadec-9-enoyl-[acyl-carrier protein] (n-C16:1) → 1-hexadec-9-enoyl-sn-glycerol 3-phosphate + acyl carrier protein | cytosol | 2.3.1.15 | g.1095.peg.1433 and g.1095.peg.1813 | -
AGPAT161: 1-hexadec-7-enoyl-sn-glycerol 3-phosphate O-acyltransferase (n-C16:1) | 1-hexadec-9-enoyl-sn-glycerol 3-phosphate + cis-hexadec-9-enoyl-[acyl-carrier protein] (n-C16:1) → acyl carrier protein + 1,2-dihexadec-9-enoyl-sn-glycerol 3-phosphate | cytosol | 2.3.1.51 | g.1095.peg.1346 or g.1095.peg.413 | -
G3PAT180: glycerol-3-phosphate acyltransferase (C18:0) | Glycerol 3-phosphate + Octadecanoyl-ACP (n-C18:0ACP) → 1-octadecanoyl-sn-glycerol 3-phosphate + acyl carrier protein | cytosol | 2.3.1.15 | g.1095.peg.1813 and g.1095.peg.1433 | -
AGPAT180: 1-octadecanoyl-sn-glycerol 3-phosphate O-acyltransferase (n-C18:0) | 1-octadecanoyl-sn-glycerol 3-phosphate + Octadecanoyl-ACP (n-C18:0ACP) → acyl carrier protein + 1,2-dioctadecanoyl-sn-glycerol 3-phosphate | cytosol | 2.3.1.51 | g.1095.peg.413 or g.1095.peg.1346 | -
G3PAT181: glycerol-3-phosphate acyltransferase (C18:1) | Glycerol 3-phosphate + cis-octadec-11-enoyl-[acyl-carrier protein] (n-C18:1) → 1-octadec-11-enoyl-sn-glycerol 3-phosphate + acyl carrier protein | cytosol | 2.3.1.15 | g.1095.peg.1433 and g.1095.peg.1813 | -
AGPAT181: 1-octadec-7-enoyl-sn-glycerol 3-phosphate O-acyltransferase (n-C18:1) | 1-octadec-11-enoyl-sn-glycerol 3-phosphate + cis-octadec-11-enoyl-[acyl-carrier protein] (n-C18:1) → acyl carrier protein + 1,2-dioctadec-11-enoyl-sn-glycerol 3-phosphate | cytosol | 2.3.1.51 | g.1095.peg.1346 or g.1095.peg.413 | -
G3PD1: Glycerol-3-Phosphate Dehydrogenase (NAD) | Glycerol 3-phosphate + NAD+ ⇌ Dihydroxyacetone phosphate + H+ + NADH | cytosol | 1.1.1.8, 1.1.1.94 | g.1095.peg.1424 or g.1095.peg.1424 | -
G3PD2: glycerol-3-phosphate dehydrogenase (NADP) | Glycerol 3-phosphate + NADP+ ⇌ Dihydroxyacetone phosphate + H+ + NADPH | cytosol | 1.1.1.94 | g.1095.peg.1424 or g.1095.peg.1424 | -
IAHDGK: anteisoheptadecanoyl-Diacylglycerol kinase | 1,2-Dianteisoheptadecanoyl-sn-glycerol + ATP → ADP + H+ + 1,2-dianteisoheptadecanoyl-sn-glycerol 3-phosphate (14-methyl-hexadecanoyl, anteiso-C17) | cytosol | - | g.1095.peg.677 | -
IAPDGK: anteisopentadecanoyl-Diacylglycerol kinase | 1,2-Dianteisopentadecanoyl-sn-glycerol + ATP → ADP + H+ + 1,2-dianteisopentadecanoyl-sn-glycerol 3-phosphate (12-methyl-tetradecanoyl, anteiso-C15) | cytosol | - | g.1095.peg.677 | -
IHDGK: isoheptadecanoyl-Diacylglycerol kinase | 1,2-Diisoheptadecanoyl-sn-glycerol + ATP → ADP + H+ + 1,2-diisoheptadecanoyl-sn-glycerol 3-phosphate (15-methyl-hexadecanoyl, iso-C17) | cytosol | - | g.1095.peg.677 | -
IHXDGK: isohexadecanoyl-Diacylglycerol kinase | 1,2-Diisohexadecanoyl-sn-glycerol + ATP → ADP + H+ + 1,2-diisohexadecanoyl-sn-glycerol 3-phosphate (14-methyl-pentadecanoyl, iso-C16) | cytosol | - | g.1095.peg.677 | -
IPDGK: isopentadecanoyl-Diacylglycerol kinase | 1,2-Diisopentadecanoyl-sn-glycerol + ATP → ADP + H+ + 1,2-diisopentadecanoyl-sn-glycerol 3-phosphate (13-methyl-tetradecanoyl, iso-C15) | cytosol | - | g.1095.peg.677 | -
ITDGK: isotetradecanoyl-Diacylglycerol kinase | 1,2-Diisotetradecanoyl-sn-glycerol + ATP → ADP + H+ + 1,2-diisotetradecanoyl-sn-glycerol 3-phosphate (12-methyl-tridecanoyl, iso-C14) | cytosol | - | g.1095.peg.677 | -
PETHCT: Phosphoethanolamine Cytidyltransferase | CTP + O-phosphonatoethanaminium(1-) + H+ → CDP-ethanolamine(1-) + Diphosphate | cytosol | 2.7.7.14 | g.1095.peg.1630 or g.1095.peg.1720 | -